Urea cycle in Bacteroides dorei CL03T12C01
Subsystem of AGORA2 Bacteroides dorei CL03T12C01, a genome-scale metabolic model of Bacteroides dorei CL03T12C01, version 2.01. It holds 10 reactions and 15 genes.

- Acetyl-CoA + L-glutamate => N-acetyl-L-glutamate(2-) + CoA + H+ in the cytosol. N-acetylglutamate synthase (EC 2.3.1.1), encoded by 997877.3.3166_3.peg.
- N(2)-acetyl-L-ornithine + H2O <=> Acetate + Ornithine in the cytosol. Acetylornithine deacetylase, reversible (EC 3.5.1.14, 3.5.1.16), encoded by 997877.3.3163_8.peg.
- L-citrulline + H2O + 2 H+ <=> CO2 + Ammonium + Ornithine in the cytosol. L Citrulline N5 carbamoyldihydrolase, encoded by ABI39_RS13550 or WP_007854686.1 or ABI39_RS20645 or GKD17_RS07715 or GKD17_RS15130.
- L-arginine + Glycine <=> guanidinoacetic acid + Ornithine in the cytosol. Glycine Amidinotransferase, Cytosolic (EC 2.1.4.1), encoded by ABI39_RS17385.
- Carbamoyl phosphate + Ornithine <=> L-citrulline + H+ + phosphate in the cytosol. ornithine carbamoyltransferase (EC 2.1.3.3), encoded by 997877.3.4355_22.peg.
- H+ + Ornithine => CO2 + Putrescine in the cytosol. Ornithine Decarboxylase (EC 4.1.1.17), encoded by lysA or ABI39_RS19950.
- 2-acetamido-5-oxopentanoate + NADP+ + phosphate <=> N-acetyl-L-gamma-glutamyl phosphate(3-) + H+ + NADPH in the cytosol. N-acetyl-g-glutamyl-phosphate reductase (EC 1.2.1.38), encoded by 997877.3.2842_5.peg.
- L-arginine + H2O => Ornithine + Urea in the cytosol. Arginase (EC 3.5.3.1), encoded by ABI39_RS16975 or GKD17_RS11315.
- L-Glutamate 5-semialdehyde => 1-Pyrroline-5-carboxylate + H2O + H+ in the cytosol. L-Glutamate 5-Semialdehyde Dehydratase (Spontaneous), no gene assigned.
- 2-oxoglutaramate + H2O => 2-Oxoglutarate + Ammonium in the cytosol. 2-Oxoglutaramate Amidohydrolase (EC 3.5.1.111, 3.5.1.3), encoded by ABI39_RS00505.

Genes: 997877.3.3166_3.peg, 997877.3.3163_8.peg, 997877.3.2842_5.peg, ABI39_RS16975, GKD17_RS11315, ABI39_RS13550, WP_007854686.1, ABI39_RS20645, GKD17_RS07715, GKD17_RS15130, ABI39_RS17385, 997877.3.4355_22.peg, lysA, ABI39_RS19950, ABI39_RS00505